One subsystem of 2014_11_19_rxnset (marichards/methanococcus), a genome-scale metabolic model of an organism or community that the file does not name: 3 reactions and 3 genes.
The model file names no subsystems; reactions are grouped by the subsystem or pathway that their identifiers have in BiGG, VMH, KEGG or MetaCyc, so a group may be only a fragment of its pathway.

- H2O + ATP + Pyruvate → H + Phosphate + Phosphoenolpyruvate + AMP in the cytosol. ATP:pyruvate,water phosphotransferase (EC 2.7.9.2), encoded by mmp1094.
- CoA + Pyruvate → Acetyl-CoA + Formate in the cytosol. Acetyl-CoA:formate C-acetyltransferase (EC 2.3.1.54), encoded by mmp0580.
- H + NADPH + Oxaloacetate → NADP + L-Malate in the cytosol. (S)-Malate:NADP+ oxidoreductase (EC 1.1.1.82), encoded by mmp0645.

Subsystem: Pyruvate metabolism